One subsystem of Published model iAF692, a genome-scale metabolic model of an organism that the file does not name: 19 reactions and 26 genes.
The model file names no subsystems; reactions are grouped by the subsystem or pathway that their identifiers have in BiGG, VMH, KEGG or MetaCyc, so a group may be only a fragment of its pathway.

1. 4-aminobutyrate transaminase, EC 2.6.1.19
   4-Aminobutanoate + 2-Oxoglutarate → L-Glutamate + Succinic semialdehyde  (cytosol)
   Genes: Mbar_A2386

2. N-acetylglutamate synthase, EC 2.3.1.1
   Acetyl-CoA + L-Glutamate → N-Acetyl-L-glutamate + Coenzyme A + H+  (cytosol)
   Genes: (Mbar_A0723 or Mbar_A0587) or Mbar_A2003

3. acetylglutamate kinase, EC 2.7.2.8
   N-Acetyl-L-glutamate + ATP → N-Acetyl-L-glutamyl 5-phosphate + ADP  (cytosol)
   Genes: Mbar_A1181

4. N-acetyl-g-glutamyl-phosphate reductase, EC 1.2.1.38
   N-Acetyl-L-glutamate 5-semialdehyde + Nicotinamide adenine dinucleotide phosphate + Phosphate ⇌ N-Acetyl-L-glutamyl 5-phosphate + H+ + Nicotinamide adenine dinucleotide phosphate - reduced  (cytosol)
   Genes: Mbar_A2001

5. acetylornithine transaminase, EC 2.6.1.11
   N2-Acetyl-L-ornithine + 2-Oxoglutarate ⇌ N-Acetyl-L-glutamate 5-semialdehyde + L-Glutamate  (cytosol)
   Genes: Mbar_A3279 or Mbar_A0871

6. glutamate 5-kinase, EC 2.7.2.11
   ATP + L-Glutamate → ADP + L-Glutamate 5-phosphate  (cytosol)
   Genes: Mbar_A0481

7. glutamate-5-semialdehyde dehydrogenase, EC 1.2.1.41
   L-Glutamate 5-phosphate + H+ + Nicotinamide adenine dinucleotide - reduced → L-Glutamate 5-semialdehyde + Nicotinamide adenine dinucleotide + Phosphate  (cytosol)
   Genes: Mbar_A0482

8. succinate-semialdehyde dehydrogenase (NAD), EC 1.2.1.16, 1.2.1.24
   H2O + Nicotinamide adenine dinucleotide + Succinic semialdehyde → 2 H+ + Nicotinamide adenine dinucleotide - reduced + Succinate  (cytosol)
   Genes: Mbar_A2542 or Mbar_A0503 or Mbar_A1620

9. succinate-semialdehyde dehydrogenase (NADP), EC 1.2.1.16, 1.2.1.79
   H2O + Nicotinamide adenine dinucleotide phosphate + Succinic semialdehyde → 2 H+ + Nicotinamide adenine dinucleotide phosphate - reduced + Succinate  (cytosol)
   Genes: Mbar_A2542 or Mbar_A0503 or Mbar_A1620

10. carbamoyl-phosphate synthase (glutamine-hydrolysing), EC 6.3.5.5
   2 ATP + L-Glutamine + H2O + Bicarbonate → 2 ADP + Carbamoyl phosphate + L-Glutamate + 2 H+ + Phosphate  (cytosol)
   Genes: Mbar_A2374 and Mbar_A2375

11. ornithine carbamoyltransferase, EC 2.1.3.3
   Carbamoyl phosphate + Ornithine ⇌ L-Citrulline + H+ + Phosphate  (cytosol)
   Genes: Mbar_A3512

12. argininosuccinate synthase, EC 6.3.4.5
   L-Aspartate + ATP + L-Citrulline → AMP + N(omega)-(L-Arginino)succinate + H+ + Diphosphate  (cytosol)
   Genes: Mbar_A2373 or MBd0198

13. argininosuccinate lyase, EC 4.3.2.1
   N(omega)-(L-Arginino)succinate ⇌ L-Arginine + Fumarate  (cytosol)
   Genes: Mbar_A0004

14. arginine decarboxylase, EC 4.1.1.19
   L-Arginine + H+ → Agmatine + CO2  (cytosol)
   Genes: Mbar_A2039 or Mbar_A2492

15. agmatinase, EC 3.5.3.11
   Agmatine + H2O → Putrescine + Urea  (cytosol)
   Genes: Mbar_A0694

16. 5'-methylthioadenosine phosphorylase, EC 2.4.2.28
   5-Methylthioadenosine + Phosphate → 5-Methylthio-5-deoxy-D-ribose 1-phosphate + Adenine  (cytosol)
   Genes: Mbar_A3594

17. ornithine cyclodeaminase, EC 4.3.1.12
   Ornithine → Ammonium + L-Proline  (cytosol)
   Genes: Mbar_A3192

18. Ornithine Decarboxylase, EC 4.1.1.17
   H+ + Ornithine → CO2 + Putrescine  (cytosol)
   Genes: Mbar_A2177

19. pyrroline-5-carboxylate reductase, EC 1.5.1.2, 1.5.99.8
   1-Pyrroline-5-carboxylate + 2 H+ + Nicotinamide adenine dinucleotide - reduced → Nicotinamide adenine dinucleotide + L-Proline  (cytosol)
   Genes: Mbar_A0480

Subsystem: Arginine and proline metabolism